NAD metabolism in Staphylococcus aureus M0580
Subsystem of AGORA2 Staphylococcus aureus M0580, a genome-scale metabolic model of Staphylococcus aureus M0580, version 2.01. It holds 10 reactions and 8 genes.

- ATP + NAD+ → ADP + H+ + NADP+ in the cytosol. NAD Kinase (EC 2.7.1.23), encoded by U1Y_RS04515.
- dTTP + NAD+ → dTDP + H+ + NADP+ in the cytosol. NAD kinase (dTTP) (EC 2.7.1.23), encoded by U1Y_RS04515.
- phosphate + N-Ribosylnicotinamide ⇌ H+ + Nicotinamide + alpha-D-Ribose 1-phosphate in the cytosol. Purine-Nucleoside Phosphorylase (EC 2.4.2.-, 2.4.2.1), encoded by U1Y_RS10430 or U1Y_RS13870.
- H2O + Nicotinamide → Nicotinate + Ammonium in the cytosol. nicotinamidase (EC 3.5.1.19), encoded by U1Y_RS09460.
- H+ + Nicotinate + 5-Phospho-alpha-D-ribose 1-diphosphate → Nicotinate D-ribonucleotide + Diphosphate in the cytosol. NAPRTase (EC 2.4.2.11), encoded by U1Y_RS09435.
- ATP + H+ + Nicotinate D-ribonucleotide → Deamino-NAD+ + Diphosphate in the cytosol. Nicotinate-Nucleotide Adenylyltransferase (EC 2.7.7.1, 2.7.7.18), encoded by 1158688.3.679_4.peg.
- ATP + Deamino-NAD+ + Ammonium → AMP + H+ + NAD+ + Diphosphate in the cytosol. NAD synthase (nh3) (EC 6.3.1.5, 6.3.5.1), encoded by 1158688.3.1053.peg.
- 5,6-Dimethylbenzimidazole + Nicotinate D-ribonucleotide → N1-(5-Phospho-alpha-D-ribosyl)-5,6-dimethylbenzimidazole + H+ + Nicotinate in the cytosol. Nicotinate-nucleotide dimethylbenzimidazole phosphoribosyltransferase (EC 2.4.2.21), no gene assigned.
- H+ + Nicotinate + alpha-D-Ribose 1-phosphate ⇌ Nicotinate D-ribonucleoside + phosphate in the cytosol. nucleotide phosphatase (EC 2.4.2.1), encoded by U1Y_RS13870 or U1Y_RS10430.
- H2O + Nicotinate D-ribonucleotide → Nicotinate D-ribonucleoside + phosphate in the cytosol. Nicotinate D-Ribonucleotide Phosphohydrolase (EC 3.1.3.-, 3.1.3.5), encoded by U1Y_RS13375.